One subsystem of iAM957_Single-cell_model (extrevaro/CYANICA), a genome-scale metabolic model of an organism or community that the file does not name: 2 reactions.

Boundary reactions, cytosol, both ways: N1-(alpha-D-ribosyl)-5,6-dimethylbenzimidazole.
Boundary reactions, cytosol, leaves the system: 5-Methylthio-5-deoxy-D-ribulose 1-phosphate.

Subsystem: Modeling